AGORA2 Escherichia coli O104 H4 str H112180283: Nitrogen metabolism
Organism: Escherichia coli O104 H4 str H112180283
6 reactions and 3 genes.

reaction | equation | compartment | EC | gene rule | PMID
carbamate hydro-lyase | Cyanate + Water => Carbamate | cytosol | 4.2.1.104 | Escherichia_coli_O104_H4_str_H112180283__.RAST.CDS.5225 | -
carbamate hydro-lyase | Carbamate + 2 proton <=> Carbon dioxide + Ammonium | cytosol | 4.2.1.104 | Escherichia_coli_O104_H4_str_H112180283__.RAST.CDS.5225 | -
Cyanate C-N-lyase | Cyanate + proton + Bicarbonate <=> Carbamate + Carbon dioxide | cytosol | - | Escherichia_coli_O104_H4_str_H112180283__.RAST.CDS.5225 | -
nitric oxide dioxygenase | Nicotinamide adenine dinucleotide - reduced + 2 Nitric oxide + 2 O2 => proton + Nicotinamide adenine dinucleotide + 2 Nitrate | cytosol | 1.14.12.17 | 1038927.7.3968_88.peg | -
nitric oxide dioxygenase | Nicotinamide adenine dinucleotide phosphate - reduced + 2 Nitric oxide + 2 O2 => proton + Nicotinamide adenine dinucleotide phosphate + 2 Nitrate | cytosol | 1.14.12.17 | 1038927.7.3968_88.peg | -
Ureidoglycolate hydrolase | Water + 2 proton + (-)-Ureidoglycolate => Carbon dioxide + glyoxylate + 2 Ammonium | cytosol | 3.5.3.19 | Escherichia_coli_O104_H4_str_H112180283__.RAST.CDS.5054 | -